Ether lipid metabolism in Homo sapiens
Subsystem of blankName (saracardoso/Metabolic_Models), a genome-scale metabolic model of Homo sapiens. It holds 8 reactions and 40 genes.

- 2-acyl-1-alkyl-sn-glycero-3-phosphate + H2O => 1-alkyl-2-acylglycerol + Pi in the cytosol. MAR07598 (EC 3.1.3.4), encoded by PLPP1 or LPIN2 or PLPPR2 or PLPPR4 or PLPPR3 or LPIN3 or LPIN1 or PLPP2 or PLPP5 or PLPP3 or PLPP4. Closed in the default model.
- 1-alkyl-2-acylglycerol + CDP-choline => 1-radyl-2-acyl-sn-glycero-3-phosphocholine + CMP + H+ in the cytosol. MAR07600 (EC 2.7.8.2), encoded by CHPT1 or CEPT1. Closed in the default model.
- 1-radyl-2-acyl-sn-glycero-3-phosphocholine + H2O => 1-organyl-2-lyso-sn-glycero-3-phosphocholine + H+ + fatty acid pool in the cytosol. MAR07615 (EC 3.1.1.4), encoded by PLA2G10 or PLA2G3 or PLA2G4C or PLA2G4A or PLA2G2D or PLA2G12A or PLA2G5 or PLA2G12B or PLA2G2F or PLA2G4D or PLB1 or PLA2G4F or JMJD7-PLA2G4B or PLA2G1B or PLAAT3 or PLA2G6 or PLA2G2C or PLA2G4E or PLA2G2A or PLA2G2E or PLA2G4B. Closed in the default model.
- 1-organyl-2-lyso-sn-glycero-3-phosphocholine + acyl-CoA pool => 1-radyl-2-acyl-sn-glycero-3-phosphocholine + CoA in the cytosol. MAR07614 (EC 2.3.1.23), encoded by LPCAT2 or LPCAT3 or LPCAT1 or LPCAT4. Closed in the default model.
- 1-alkyl-2-acetyl-sn-glycerol + CDP-choline <=> 2-acetyl-1-alkyl-sn-glycero-3-phosphocholine + CMP + H+ in the cytosol. MAR07610 (EC 2.7.8.2), encoded by CHPT1 or CEPT1.
- 2 H+ + 2 NADPH + acyl-CoA pool => CoA + 2 NADP+ + Hydroxy Alkyl Chain in the peroxisome. fatty acyl-CoA reduction, encoded by FAR2 or FAR1.
- 1-(1-alkenyl)-sn-glycero-3-phosphoethanolamine + acyl-CoA pool => CoA + O-1-alk-1-enyl-2-acyl-sn-glycero-3-phosphoethanolamine in the cytosol. MAR07602 (EC 2.3.1.23), encoded by LPCAT2 or LPCAT3 or LPCAT1 or LPCAT4. Closed in the default model.
- H2O + O-1-alk-1-enyl-2-acyl-sn-glycero-3-phosphoethanolamine => 1-(1-alkenyl)-sn-glycero-3-phosphoethanolamine + H+ + fatty acid pool in the cytosol. MAR07603 (EC 3.1.1.4), encoded by PLA2G10 or PLA2G3 or PLA2G4C or PLA2G4A or PLA2G2D or PLA2G12A or PLA2G5 or PLA2G12B or PLA2G2F or PLA2G4D or PLB1 or PLA2G4F or JMJD7-PLA2G4B or PLA2G1B or PLAAT3 or PLA2G6 or PLA2G2C or PLA2G4E or PLA2G2A or PLA2G2E or PLA2G4B. Closed in the default model.